Reactions with no subsystem in an organism or community that the file does not name (part 4 of 10)
Subsystem of Model Exported from COBRA Toolbox (pwendering/COMMIT), a genome-scale metabolic model of an organism or community that the file does not name. It holds 1922 reactions and 1104 genes.

reaction | equation | compartment | EC | gene rule | PMID
MNXR114020_c | H+ + Coenzyme A + hexadecanoyl acp ⇌ Palmitoyl-CoA (n-C16:0CoA) + Acyl carrier protein | cytosol | - | Soil724D2|Soil724D2.peg.230 | -
MNXR99858_c | H+ + Glycerol 3-phosphate + Palmitoyl-CoA (n-C16:0CoA) → Coenzyme A + 1-hexadecanoyl-sn-glycerol 3-phosphate | cytosol | - | Soil724D2|Soil724D2.peg.3568 or (Soil724D2|Soil724D2.peg.796 and Soil724D2|Soil724D2.peg.232) | -
MNXR101144_c | H2O + 1-hexadecanoyl-sn-glycerol 3-phosphate ⇌ 2 H+ + Hexadecanoate (n-C16:0) + Glycerol 3-phosphate | cytosol | - | Soil724D2|Soil724D2.peg.4855 or Soil724D2|Soil724D2.peg.5004 | -
MNXR95871_c | Tetradecanoyl-phosphate (n-C14:1) + Glycerol 3-phosphate → H+ + Phosphate + 1-tetradec-7-enoyl-sn-glycerol 3-phosphate | cytosol | - | Soil724D2|Soil724D2.peg.3568 or Soil724D2|Soil724D2.peg.796 | -
MNXR95560_c | Cis-tetradec-7-enoyl-[acyl-carrier protein] (n-C14:1) + 1-tetradec-7-enoyl-sn-glycerol 3-phosphate → 1,2-ditetradec-7-enoyl-sn-glycerol 3-phosphate + Acyl carrier protein | cytosol | - | - | -
MNXR97156_c | H+ + CTP + 1,2-ditetradec-7-enoyl-sn-glycerol 3-phosphate → Diphosphate + CDP-1,2-ditetradec-7-enoylglycerol | cytosol | - | - | -
MNXR102591_c | CDP-1,2-ditetradec-7-enoylglycerol + Glycerol 3-phosphate → H+ + CMP + Phosphatidylglycerophosphate (ditetradec-7-enoyl, n-C14:1) | cytosol | - | Soil724D2|Soil724D2.peg.6936 | -
MNXR102349_c | H2O + 1,2-ditetradec-7-enoyl-sn-glycerol 3-phosphate → 1,2-Diacyl-sn-glycerol (ditetradec-7-enoyl, n-C14:1) + Phosphate | cytosol | - | - | -
MNXR97093_c | ATP + 1,2-Diacyl-sn-glycerol (ditetradec-7-enoyl, n-C14:1) → H+ + ADP + 1,2-ditetradec-7-enoyl-sn-glycerol 3-phosphate | cytosol | - | Soil724D2|Soil724D2.peg.4273 | -
MNXR101421_c | Malonyl-CoA + Acyl carrier protein → Coenzyme A + Malonyl-[acyl-carrier protein] | cytosol | - | Soil724D2|Soil724D2.peg.230 | -
MNXR94956_c | H+ + Malonyl-[acyl-carrier protein] + Cis-dec-3-enoyl-[acyl-carrier protein] (n-C10:1) → CO2 + 3-oxo-cis-dodec-5-enoyl-[acyl-carrier protein] + Acyl carrier protein | cytosol | - | Soil724D2|Soil724D2.peg.227 or Soil724D2|Soil724D2.peg.231 | -
MNXR94943_c | H+ + Nicotinamide adenine dinucleotide phosphate - reduced + 3-oxo-cis-dodec-5-enoyl-[acyl-carrier protein] → Nicotinamide adenine dinucleotide phosphate + (R)-3-hydroxy-cis-dodec-5-enoyl-[acyl-carrier protein] | cytosol | - | Soil724D2|Soil724D2.peg.127 or Soil724D2|Soil724D2.peg.2684 or Soil724D2|Soil724D2.peg.4373 or Soil724D2|Soil724D2.peg.5964 or Soil724D2|Soil724D2.peg.6314 | -
MNXR94878_c | (R)-3-hydroxy-cis-dodec-5-enoyl-[acyl-carrier protein] → H2O + Trans-3-cis-5-dodecenoyl-[acyl-carrier protein] | cytosol | - | Soil724D2|Soil724D2.peg.6935 | -
MNXR97849_c | H+ + Nicotinamide adenine dinucleotide - reduced + Trans-3-cis-5-dodecenoyl-[acyl-carrier protein] → Cis-dodec-5-enoyl-[acyl-carrier protein] (n-C12:1) + Nicotinamide adenine dinucleotide | cytosol | - | Soil724D2|Soil724D2.peg.6025 | -
MNXR94958_c | H+ + Cis-dodec-5-enoyl-[acyl-carrier protein] (n-C12:1) + Malonyl-[acyl-carrier protein] → CO2 + 3-oxo-cis-myristol-7-eoyl-[acyl-carrier protein] + Acyl carrier protein | cytosol | - | Soil724D2|Soil724D2.peg.227 or Soil724D2|Soil724D2.peg.231 | -
MNXR94945_c | H+ + Nicotinamide adenine dinucleotide phosphate - reduced + 3-oxo-cis-myristol-7-eoyl-[acyl-carrier protein] → Nicotinamide adenine dinucleotide phosphate + (R)-3-hydroxy-cis-myristol-7-eoyl-[acyl-carrier protein] | cytosol | - | Soil724D2|Soil724D2.peg.127 or Soil724D2|Soil724D2.peg.2684 or Soil724D2|Soil724D2.peg.4373 or Soil724D2|Soil724D2.peg.5964 or Soil724D2|Soil724D2.peg.6314 | -
MNXR94880_c | (R)-3-hydroxy-cis-myristol-7-eoyl-[acyl-carrier protein] → H2O + Trans-3-cis-7-myristoleoyl-[acyl-carrier protein] | cytosol | - | Soil724D2|Soil724D2.peg.6935 | -
MNXR97853_c | H+ + Nicotinamide adenine dinucleotide - reduced + Trans-3-cis-7-myristoleoyl-[acyl-carrier protein] → Cis-tetradec-7-enoyl-[acyl-carrier protein] (n-C14:1) + Nicotinamide adenine dinucleotide | cytosol | - | Soil724D2|Soil724D2.peg.6025 | -
MNXR95397_c | H+ + Cis-tetradec-7-enoyl-[acyl-carrier protein] (n-C14:1) + Phosphate → Tetradecanoyl-phosphate (n-C14:1) + Acyl carrier protein | cytosol | - | Soil724D2|Soil724D2.peg.228 or Soil724D2|Soil724D2.peg.232 | -
MNXR111351_c | H+ + Malonyl-[acyl-carrier protein] + hexadecanoyl acp ⇌ a 3-oxooctadecanoyl-[acp] + CO2 + Acyl carrier protein | cytosol | - | Soil724D2|Soil724D2.peg.231 or Soil724D2|Soil724D2.peg.227 | -
MNXR111352_c | H+ + 2 a 3-oxooctadecanoyl-[acp] + Nicotinamide adenine dinucleotide phosphate - reduced ⇌ Nicotinamide adenine dinucleotide phosphate + (R)-3-Hydroxyoctadecanoyl-[acyl-carrier protein] | cytosol | - | Soil724D2|Soil724D2.peg.229 | -
MNXR110413_c | Acetyl-CoA + 7 Malonyl-CoA + Acyl carrier protein ⇌ 7 Coenzyme A + 7 CO2 + 3,5,7,9,11,13,15-Heptaoxo-hexadecanoyl-[acp] | cytosol | - | Soil724D2|Soil724D2.peg.227 or Soil724D2|Soil724D2.peg.5557 | -
MNXR112693_c | 8 Malonyl-CoA + Acyl carrier protein ⇌ 8 Coenzyme A + 8 CO2 + 3,5,7,9,11,13,15-Heptaoxo-hexadecanoyl-[acp] | cytosol | - | Soil724D2|Soil724D2.peg.227 or Soil724D2|Soil724D2.peg.5557 | -
R12240_c | Phosphate + 2 an acyl-[acyl-carrier protein] ⇌ Acyl-Phosphates + Acyl carrier protein | cytosol | - | Soil724D2|Soil724D2.peg.232 | -
MNXR122884_c | Phosphate + 2 an acyl-[acyl-carrier protein] ⇌ 3 Acetoacetyl-ACP + Acyl-Phosphates | cytosol | - | Soil724D2|Soil724D2.peg.232 | -
MNXR96378_c | 14 H+ + Acetoacetyl-ACP + 4 Malonyl-[acyl-carrier protein] + 10 Nicotinamide adenine dinucleotide phosphate - reduced → 4 CO2 + 5 H2O + 10 Nicotinamide adenine dinucleotide phosphate + Dodecanoyl-ACP (n-C12:0ACP) + 4 Acyl carrier protein | cytosol | - | Soil724D2|Soil724D2.peg.4373 or (Soil724D2|Soil724D2.peg.4373 and Soil724D2|Soil724D2.peg.5557) | -
MNXR99417_c | 2 H+ + Malonyl-[acyl-carrier protein] + Nicotinamide adenine dinucleotide phosphate - reduced + Dodecanoyl-ACP (n-C12:0ACP) → CO2 + Cis-tetradec-7-enoyl-[acyl-carrier protein] (n-C14:1) + H2O + Nicotinamide adenine dinucleotide phosphate + Acyl carrier protein | cytosol | - | Soil724D2|Soil724D2.peg.2487 or (Soil724D2|Soil724D2.peg.2487 and Soil724D2|Soil724D2.peg.4363) | -
MNXR99856_c | Cis-tetradec-7-enoyl-[acyl-carrier protein] (n-C14:1) + Glycerol 3-phosphate → 1-tetradec-7-enoyl-sn-glycerol 3-phosphate + Acyl carrier protein | cytosol | - | Soil724D2|Soil724D2.peg.228 | -
MNXR99854_c | Glycerol 3-phosphate + Dodecanoyl-ACP (n-C12:0ACP) → 1-dodecanoyl-sn-glycerol 3-phosphate + Acyl carrier protein | cytosol | - | Soil724D2|Soil724D2.peg.228 or Soil724D2|Soil724D2.peg.232 | -
MNXR135842_c | H2O + 1-dodecanoyl-sn-glycerol 3-phosphate ⇌ H+ + ddca + Glycerol 3-phosphate | cytosol | - | Soil724D2|Soil724D2.peg.5004 or Soil724D2|Soil724D2.peg.4855 | -
MNXR135861_c | H2O + 2-dodecanoyl-sn-glycerol 3-phosphate ⇌ 2 H+ + ddca + Glycerol 3-phosphate | cytosol | - | Soil724D2|Soil724D2.peg.4855 or Soil724D2|Soil724D2.peg.5004 | -
MNXR99855_c | Glycerol 3-phosphate + Myristoyl-ACP (n-C14:0ACP) → 1-tetradecanoyl-sn-glycerol 3-phosphate + Acyl carrier protein | cytosol | - | Soil724D2|Soil724D2.peg.228 or Soil724D2|Soil724D2.peg.232 | -
MNXR120587_c | H+ + Tetradecanoyl-CoA (n-C14:0CoA) + 1-tetradecanoyl-sn-glycerol 3-phosphate → Coenzyme A + 1,2-ditetradecanoyl-sn-glycerol 3-phosphate | cytosol | - | Soil724D2|Soil724D2.peg.3575 | -
MNXR135843_c | H2O + 1-tetradecanoyl-sn-glycerol 3-phosphate ⇌ H+ + Myristic acid + Glycerol 3-phosphate | cytosol | - | Soil724D2|Soil724D2.peg.4855 or Soil724D2|Soil724D2.peg.5004 | -
MNXR126663_c | Coenzyme A + ATP + Myristic acid → H+ + Diphosphate + AMP + Tetradecanoyl-CoA (n-C14:0CoA) | cytosol | - | Soil724D2|Soil724D2.peg.2208 or Soil724D2|Soil724D2.peg.5966 or Soil724D2|Soil724D2.peg.5015 | -
MNXR95300_c | Tetradecanoyl-CoA (n-C14:0CoA) + Flavin adenine dinucleotide oxidized ⇌ Flavin adenine dinucleotide reduced + Trans-Tetradec-2-enoyl-CoA | cytosol | - | Soil724D2|Soil724D2.peg.44 or Soil724D2|Soil724D2.peg.48 | -
MNXR96940_c | Tetradecenoyl-CoA (n-C14:1CoA) ⇌ Trans-Tetradec-2-enoyl-CoA | cytosol | - | Soil724D2|Soil724D2.peg.3188 or Soil724D2|Soil724D2.peg.6335 | -
MNXR95315_c | H+ + Nicotinamide adenine dinucleotide - reduced + Trans-Tetradec-2-enoyl-CoA → Tetradecanoyl-CoA (n-C14:0CoA) + Nicotinamide adenine dinucleotide | cytosol | - | Soil724D2|Soil724D2.peg.4205 | -
MNXR97891_c | H2O + Trans-Tetradec-2-enoyl-CoA → (S)-3-Hydroxytetradecanoyl-CoA | cytosol | - | Soil724D2|Soil724D2.peg.38 or Soil724D2|Soil724D2.peg.3500 | -
MNXR100547_c_2 | (S)-3-Hydroxytetradecanoyl-CoA + Nicotinamide adenine dinucleotide → H+ + Nicotinamide adenine dinucleotide - reduced + 3-Oxotetradecanoyl-CoA | cytosol | - | Soil724D2|Soil724D2.peg.3188 or Soil724D2|Soil724D2.peg.6335 | -
MNXR99857_c | Palmitoyl-ACP (n-C16:0ACP) + Glycerol 3-phosphate → 1-hexadecanoyl-sn-glycerol 3-phosphate + Acyl carrier protein | cytosol | - | Soil724D2|Soil724D2.peg.228 or Soil724D2|Soil724D2.peg.232 or Soil724D2|Soil724D2.peg.3568 | -
MNXR136208_c | Palmitoyl-CoA (n-C16:0CoA) + 1-hexadecanoyl-sn-glycerol 3-phosphate → Coenzyme A + 1,2-dihexadecanoyl-sn-glycerol 3-phosphate | cytosol | - | Soil724D2|Soil724D2.peg.3575 | -
MNXR99859_c | Glycerol 3-phosphate + Cis-hexadec-9-enoyl-[acyl-carrier protein] (n-C16:1) → 1-hexadec-9-enoyl-sn-glycerol 3-phosphate + Acyl carrier protein | cytosol | - | Soil724D2|Soil724D2.peg.228 or Soil724D2|Soil724D2.peg.232 or Soil724D2|Soil724D2.peg.3568 | -
MNXR135845_c | H2O + 1-hexadec-9-enoyl-sn-glycerol 3-phosphate ⇌ 2 H+ + Glycerol 3-phosphate + hexadecenoate | cytosol | - | Soil724D2|Soil724D2.peg.5004 or Soil724D2|Soil724D2.peg.4855 | -
MNXR99877_c | Nicotinamide adenine dinucleotide phosphate + Glycerol 3-phosphate ⇌ H+ + Nicotinamide adenine dinucleotide phosphate - reduced + Dihydroxyacetone phosphate | cytosol | - | Soil724D2|Soil724D2.peg.5234 | -
MNXR99460_c | D-Fructose 1-phosphate ⇌ D-Glyceraldehyde + Dihydroxyacetone phosphate | cytosol | - | Soil724D2|Soil724D2.peg.2468 or Soil724D2|Soil724D2.peg.2481 or Soil724D2|Soil724D2.peg.5080 | -
MNXR95709_c | H+ + Nicotinamide adenine dinucleotide - reduced + D-Glyceraldehyde ⇌ Nicotinamide adenine dinucleotide + Glycerol | cytosol | - | Soil724D2|Soil724D2.peg.3620 | -
MNXR100348_c | ATP + Glycerol → H+ + Glycerol 3-phosphate + ADP | cytosol | - | Soil724D2|Soil724D2.peg.1429 or Soil724D2|Soil724D2.peg.5762 or Soil724D2|Soil724D2.peg.7074 | -
MNXR99879_c | Menaquinone 7 + Glycerol 3-phosphate → Menaquinol 7 + Dihydroxyacetone phosphate | cytosol | - | Soil724D2|Soil724D2.peg.7075 | -
MNXR99461_c | Sedoheptulose 1,7-bisphosphate ⇌ D-Erythrose 4-phosphate + Dihydroxyacetone phosphate | cytosol | - | Soil724D2|Soil724D2.peg.2481 or Soil724D2|Soil724D2.peg.3374 | -
MNXR97218_c | H2O + D-Erythrose 4-phosphate + Phosphoenolpyruvate → 2-Dehydro-3-deoxy-D-arabino-heptonate 7-phosphate + Phosphate | cytosol | - | Soil724D2|Soil724D2.peg.1557 | -
MNXR97447_c | 2-Dehydro-3-deoxy-D-arabino-heptonate 7-phosphate → 3-Dehydroquinate + Phosphate | cytosol | - | Soil724D2|Soil724D2.peg.3544 | -
MNXR97449_c | 3-Dehydroquinate → H2O + 3-Dehydroshikimate | cytosol | - | Soil724D2|Soil724D2.peg.2821 | -
MNXR97453_c | 3-Dehydroshikimate → H2O + 3,4-Dihydroxybenzoate | cytosol | - | Soil724D2|Soil724D2.peg.6373 | -
MNXR102399_c | 3,4-Dihydroxybenzoate + O2 → 2 H+ + Cis,cis-Butadiene-1,2,4-tricarboxylate | cytosol | - | Soil724D2|Soil724D2.peg.3689 | -
MNXR101765_c | H+ + Cis,cis-Butadiene-1,2,4-tricarboxylate → 4-Carboxymuconolactone | cytosol | - | - | -
MNXR94999_c | H+ + 4-Carboxymuconolactone → CO2 + 5-Oxo-4,5-dihydrofuran-2-acetate | cytosol | - | Soil724D2|Soil724D2.peg.4578 | -
MNXR102247_c | H2O + 5-Oxo-4,5-dihydrofuran-2-acetate → H+ + 3-Oxoadipate | cytosol | - | Soil724D2|Soil724D2.peg.1477 or Soil724D2|Soil724D2.peg.5253 | -
MNXR104378_c | H+ + Nicotinamide adenine dinucleotide phosphate - reduced + 3-Dehydroshikimate → Nicotinamide adenine dinucleotide phosphate + Shikimate | cytosol | - | Soil724D2|Soil724D2.peg.599 | -
MNXR104379_c | ATP + Shikimate → H+ + Shikimate 5-phosphate + ADP | cytosol | - | Soil724D2|Soil724D2.peg.338 | -
MNXR103226_c | Shikimate 5-phosphate + Phosphoenolpyruvate → 5-O-(1-Carboxyvinyl)-3-phosphoshikimate + Phosphate | cytosol | - | Soil724D2|Soil724D2.peg.334 | -
MNXR96709_c | 5-O-(1-Carboxyvinyl)-3-phosphoshikimate → Chorismate + Phosphate | cytosol | - | Soil724D2|Soil724D2.peg.3545 | -
MNXR95440_c | Chorismate + L-Glutamine → 4-amino-4-deoxychorismate + L-Glutamate | cytosol | - | Soil724D2|Soil724D2.peg.6437 and Soil724D2|Soil724D2.peg.6438 | -
MNXR95436_c | 4-amino-4-deoxychorismate → H+ + Pyruvate + 4-Aminobenzoate | cytosol | - | Soil724D2|Soil724D2.peg.2236 or Soil724D2|Soil724D2.peg.6439 | -
MNXR102514_c | Coenzyme A + Pyruvate → Acetyl-CoA + Formate | cytosol | - | Soil724D2|Soil724D2.peg.4780 or Soil724D2|Soil724D2.peg.4781 or (Soil724D2|Soil724D2.peg.4780 and Soil724D2|Soil724D2.peg.4781) | -
MNXR100915_c | 22 H+ + Acetyl-CoA + 8 Malonyl-CoA + 15 Nicotinamide adenine dinucleotide phosphate - reduced → 9 Coenzyme A + 8 CO2 + 7 H2O + Octadecenoate (n-C18:1) + 15 Nicotinamide adenine dinucleotide phosphate | cytosol | - | (Soil724D2|Soil724D2.peg.227 and Soil724D2|Soil724D2.peg.231) or (Soil724D2|Soil724D2.peg.227 and Soil724D2|Soil724D2.peg.229 and Soil724D2|Soil724D2.peg.230 and Soil724D2|Soil724D2.peg.231 and Soil724D2|Soil724D2.peg.5760) or (Soil724D2|Soil724D2.peg.227 and Soil724D2|Soil724D2.peg.229 and Soil724D2|Soil724D2.peg.230 and Soil724D2|Soil724D2.peg.5409 and Soil724D2|Soil724D2.peg.6935) | -
MNXR94763_c | ATP + Octadecenoate (n-C18:1) + 2-Acyl-sn-glycero-3-phosphoethanolamine (n-C18:1) → Diphosphate + AMP + Phosphatidylethanolamine (dioctadec-11-enoyl, n-C18:1) | cytosol | - | Soil724D2|Soil724D2.peg.2208 | -
MNXR94777_c | ATP + Octadecenoate (n-C18:1) + 2-Acyl-sn-glycero-3-phosphoglycerol (n-C18:1) → Diphosphate + AMP + Phosphatidylglycerol (dioctadec-11-enoyl, n-C18:1) | cytosol | - | Soil724D2|Soil724D2.peg.2208 | -
MNXR99168_c | Coenzyme A + ATP + Octadecenoate (n-C18:1) → Diphosphate + AMP + Octadecenoyl-CoA (n-C18:1CoA) | cytosol | - | Soil724D2|Soil724D2.peg.5015 | -
MNXR99134_c | Octadecenoyl-CoA (n-C18:1CoA) + H2O → H+ + Coenzyme A + Octadecenoate (n-C18:1) | cytosol | - | - | -
MNXR99246_c | 9 Coenzyme A + 8 H2O + ATP + Octadecenoate (n-C18:1) + 7 Flavin adenine dinucleotide oxidized + 8 Nicotinamide adenine dinucleotide → 8 H+ + 8 Nicotinamide adenine dinucleotide - reduced + Diphosphate + AMP + 9 Acetyl-CoA + 7 Flavin adenine dinucleotide reduced | cytosol | - | - | -
MNXR100917_c | 17 H+ + Acetyl-CoA + 6 Malonyl-CoA + 12 Nicotinamide adenine dinucleotide phosphate - reduced → 7 Coenzyme A + 6 CO2 + Tetradecanoate (n-C14:0) + 5 H2O + 12 Nicotinamide adenine dinucleotide phosphate | cytosol | - | (Soil724D2|Soil724D2.peg.227 and Soil724D2|Soil724D2.peg.231) or (Soil724D2|Soil724D2.peg.227 and Soil724D2|Soil724D2.peg.229 and Soil724D2|Soil724D2.peg.230 and Soil724D2|Soil724D2.peg.231 and Soil724D2|Soil724D2.peg.5760) or (Soil724D2|Soil724D2.peg.227 and Soil724D2|Soil724D2.peg.229 and Soil724D2|Soil724D2.peg.230 and Soil724D2|Soil724D2.peg.5409 and Soil724D2|Soil724D2.peg.6935) | -
MNXR99245_c | 7 Coenzyme A + Tetradecanoate (n-C14:0) + 6 H2O + ATP + 6 Flavin adenine dinucleotide oxidized + 6 Nicotinamide adenine dinucleotide → 6 H+ + 6 Nicotinamide adenine dinucleotide - reduced + Diphosphate + AMP + 7 Acetyl-CoA + 6 Flavin adenine dinucleotide reduced | cytosol | - | - | -
MNXR100923_c | 19 H+ + Acetyl-CoA + 7 Malonyl-CoA + 13 Nicotinamide adenine dinucleotide phosphate - reduced → 8 Coenzyme A + 7 CO2 + 6 H2O + 13 Nicotinamide adenine dinucleotide phosphate + Hexadecenoate (n-C16:1) | cytosol | - | (Soil724D2|Soil724D2.peg.227 and Soil724D2|Soil724D2.peg.231) or (Soil724D2|Soil724D2.peg.227 and Soil724D2|Soil724D2.peg.229 and Soil724D2|Soil724D2.peg.230 and Soil724D2|Soil724D2.peg.231 and Soil724D2|Soil724D2.peg.5760) or (Soil724D2|Soil724D2.peg.227 and Soil724D2|Soil724D2.peg.229 and Soil724D2|Soil724D2.peg.230 and Soil724D2|Soil724D2.peg.5409 and Soil724D2|Soil724D2.peg.6935) | -
MNXR94761_c | ATP + 2-Acyl-sn-glycero-3-phosphoethanolamine (n-C16:1) + Hexadecenoate (n-C16:1) → Diphosphate + AMP + Phosphatidylethanolamine (dihexadec-9enoyl, n-C16:1) | cytosol | - | Soil724D2|Soil724D2.peg.2208 | -
MNXR94775_c | ATP + 2-Acyl-sn-glycero-3-phosphoglycerol (n-C16:1) + Hexadecenoate (n-C16:1) → Diphosphate + AMP + Phosphatidylglycerol (dihexadec-9-enoyl, n-C16:1) | cytosol | - | Soil724D2|Soil724D2.peg.2208 | -
MNXR99156_c | Coenzyme A + ATP + Hexadecenoate (n-C16:1) → Diphosphate + AMP + Hexadecenoyl-CoA (n-C16:1CoA) | cytosol | - | Soil724D2|Soil724D2.peg.5015 | -
MNXR96941_c | Hexadecenoyl-CoA (n-C16:1CoA) ⇌ Trans-Hexadec-2-enoyl-CoA | cytosol | - | Soil724D2|Soil724D2.peg.3188 or Soil724D2|Soil724D2.peg.6335 | -
MNXR95316_c | H+ + Nicotinamide adenine dinucleotide - reduced + Trans-Hexadec-2-enoyl-CoA → Nicotinamide adenine dinucleotide + Palmitoyl-CoA (n-C16:0CoA) | cytosol | - | Soil724D2|Soil724D2.peg.4205 | -
MNXR95301_c | Flavin adenine dinucleotide oxidized + Palmitoyl-CoA (n-C16:0CoA) ⇌ Flavin adenine dinucleotide reduced + Trans-Hexadec-2-enoyl-CoA | cytosol | - | Soil724D2|Soil724D2.peg.44 or Soil724D2|Soil724D2.peg.48 | -
MNXR97892_c | H2O + Trans-Hexadec-2-enoyl-CoA → (S)-3-Hydroxyhexadecanoyl-CoA | cytosol | - | Soil724D2|Soil724D2.peg.38 or Soil724D2|Soil724D2.peg.3500 | -
MNXR100548_c_2 | Nicotinamide adenine dinucleotide + (S)-3-Hydroxyhexadecanoyl-CoA → H+ + Nicotinamide adenine dinucleotide - reduced + 3-Oxohexadecanoyl-CoA | cytosol | - | Soil724D2|Soil724D2.peg.3188 or Soil724D2|Soil724D2.peg.6335 | -
MNXR95203_c | Coenzyme A + 3-Oxohexadecanoyl-CoA → Acetyl-CoA + Tetradecanoyl-CoA (n-C14:0CoA) | cytosol | - | Soil724D2|Soil724D2.peg.4365 or Soil724D2|Soil724D2.peg.5013 or Soil724D2|Soil724D2.peg.39 | -
MNXR100924_c | 20 H+ + Acetyl-CoA + 7 Malonyl-CoA + 14 Nicotinamide adenine dinucleotide phosphate - reduced → Hexadecanoate (n-C16:0) + 8 Coenzyme A + 7 CO2 + 6 H2O + 14 Nicotinamide adenine dinucleotide phosphate | cytosol | - | (Soil724D2|Soil724D2.peg.227 and Soil724D2|Soil724D2.peg.231) or (Soil724D2|Soil724D2.peg.227 and Soil724D2|Soil724D2.peg.229 and Soil724D2|Soil724D2.peg.230 and Soil724D2|Soil724D2.peg.5760) or (Soil724D2|Soil724D2.peg.227 and Soil724D2|Soil724D2.peg.229 and Soil724D2|Soil724D2.peg.230 and Soil724D2|Soil724D2.peg.5409 and Soil724D2|Soil724D2.peg.6935) | -
MNXR104275_c | Acetyl-CoA + L-Serine → Coenzyme A + O-Acetyl-L-serine | cytosol | - | Soil724D2|Soil724D2.peg.6727 | -
MNXR95636_c | Thiosulfate + O-Acetyl-L-serine + Reduced thioredoxin → H+ + Sulfite + Oxidized thioredoxin + Acetate + L-Cysteine | cytosol | - | Soil724D2|Soil724D2.peg.6240 or Soil724D2|Soil724D2.peg.2104 or Soil724D2|Soil724D2.peg.6436 or Soil724D2|Soil724D2.peg.1618 or Soil724D2|Soil724D2.peg.5779 | -
MNXR104766_c | H+ + Oxidized thioredoxin + Nicotinamide adenine dinucleotide phosphate - reduced → Nicotinamide adenine dinucleotide phosphate + Reduced thioredoxin | cytosol | - | Soil724D2|Soil724D2.peg.1256 or Soil724D2|Soil724D2.peg.1463 or Soil724D2|Soil724D2.peg.1499 or Soil724D2|Soil724D2.peg.2994 or Soil724D2|Soil724D2.peg.4196 or Soil724D2|Soil724D2.peg.5129 or Soil724D2|Soil724D2.peg.5191 or Soil724D2|Soil724D2.peg.5835 or Soil724D2|Soil724D2.peg.6756 or (Soil724D2|Soil724D2.peg.1244 and Soil724D2|Soil724D2.peg.5129) or (Soil724D2|Soil724D2.peg.1244 and Soil724D2|Soil724D2.peg.6756) or (Soil724D2|Soil724D2.peg.1463 and Soil724D2|Soil724D2.peg.5129) or (Soil724D2|Soil724D2.peg.1463 and Soil724D2|Soil724D2.peg.6756) or (Soil724D2|Soil724D2.peg.1273 and Soil724D2|Soil724D2.peg.2542 and Soil724D2|Soil724D2.peg.6757) | -
MNXR101484_c | L-Methionine Sulfoxide + Reduced thioredoxin → Oxidized thioredoxin + H2O + L-Methionine | cytosol | - | Soil724D2|Soil724D2.peg.1244 or Soil724D2|Soil724D2.peg.1463 or Soil724D2|Soil724D2.peg.6825 or Soil724D2|Soil724D2.peg.7356 or (Soil724D2|Soil724D2.peg.1244 and Soil724D2|Soil724D2.peg.7356) or (Soil724D2|Soil724D2.peg.1463 and Soil724D2|Soil724D2.peg.7356) | -
MNXR107950_c | Mercaptopyruvate + 2 Reduced thioredoxin ⇌ 2 Oxidized thioredoxin + Pyruvate + hydrogen sulfide | cytosol | - | Soil724D2|Soil724D2.peg.6250 | -
MNXR110957_c | O-Phospho-L-serine + hydrogen sulfide → L-Cysteine + Phosphate | cytosol | - | Soil724D2|Soil724D2.peg.6436 or Soil724D2|Soil724D2.peg.6240 | -
MNXR138195_c | L-Cysteine → L-Alanine + Sulfur | cytosol | - | Soil724D2|Soil724D2.peg.2247 | -
MNXR95693_c | L-Alanine ⇌ D-Alanine | cytosol | - | Soil724D2|Soil724D2.peg.2035 or Soil724D2|Soil724D2.peg.3907 | -
MNXR97073_c | D-Alanine + H2O + Flavin adenine dinucleotide oxidized → Ammonium + Pyruvate + Flavin adenine dinucleotide reduced | cytosol | - | Soil724D2|Soil724D2.peg.3026 | -
MNXR102515_c | H+ + Coenzyme A + Pyruvate + Flavodoxin (oxidized) - obsolete → CO2 + Acetyl-CoA + Flavodoxin (reduced) - obsolete | cytosol | - | Soil724D2|Soil724D2.peg.551 | -
MNXR132738_c | H2O + Acetyl-CoA + 3-Methyl-2-oxobutanoate → H+ + Coenzyme A + 2 Isopropylmalate | cytosol | - | Soil724D2|Soil724D2.peg.7118 or Soil724D2|Soil724D2.peg.3959 | -
MNXR132709_c | 2 Isopropylmalate ⇌ 2-Isopropylmaleate + H2O | cytosol | - | Soil724D2|Soil724D2.peg.3476 or Soil724D2|Soil724D2.peg.3477 or (Soil724D2|Soil724D2.peg.3477 and Soil724D2|Soil724D2.peg.3476) | -
MNXR100827_c | 3-Carboxy-2-hydroxy-4-methylpentanoate ⇌ 2-Isopropylmaleate + H2O | cytosol | - | Soil724D2|Soil724D2.peg.3476 or Soil724D2|Soil724D2.peg.3477 or (Soil724D2|Soil724D2.peg.3476 and Soil724D2|Soil724D2.peg.3477) | -
MNXR141683_c | 3 Isopropylmalate ⇌ 2-Isopropylmaleate + H2O | cytosol | - | Soil724D2|Soil724D2.peg.3476 or Soil724D2|Soil724D2.peg.3477 or (Soil724D2|Soil724D2.peg.3476 and Soil724D2|Soil724D2.peg.3477) | -
MNXR95220_c | Acetyl-CoA + Carboxybiotin carboxyl carrier protein → Malonyl-CoA + Holo carboxylase | cytosol | - | Soil724D2|Soil724D2.peg.4119 and Soil724D2|Soil724D2.peg.4120 | -
MNXR122910_c | H+ + Malonyl-CoA + hexadecanoyl acp → a 3-oxooctadecanoyl-[acp] + Coenzyme A + CO2 | cytosol | - | Soil724D2|Soil724D2.peg.231 or Soil724D2|Soil724D2.peg.227 | -
MNXR122922_c | H+ + Butyryl ACP + Malonyl-CoA ⇌ Coenzyme A + CO2 + 3-Oxohexanoyl-[acyl-carrier protein] | cytosol | - | Soil724D2|Soil724D2.peg.231 or Soil724D2|Soil724D2.peg.227 | -
MNXR122847_c | H+ + 3-Oxohexanoyl-[acyl-carrier protein] + Nicotinamide adenine dinucleotide phosphate - reduced → Nicotinamide adenine dinucleotide phosphate + a (3R)-3-hydroxyhexanoyl-[acp] | cytosol | - | Soil724D2|Soil724D2.peg.768 or Soil724D2|Soil724D2.peg.127 or Soil724D2|Soil724D2.peg.229 | -
MNXR122848_c | a (3R)-3-hydroxyhexanoyl-[acp] → H2O + 2 Trans-Hex-2-enoyl-[acyl-carrier protein] | cytosol | - | Soil724D2|Soil724D2.peg.6935 | -
MNXR109246_c | H+ + Nicotinamide adenine dinucleotide - reduced + Trans-Hex-2-enoyl-[acyl-carrier protein] → Hexanoyl ACP + Nicotinamide adenine dinucleotide | cytosol | - | Soil724D2|Soil724D2.peg.5760 | -
MNXR109248_c | H+ + Malonyl-[acyl-carrier protein] + Hexanoyl ACP → CO2 + 3-Oxooctanoyl-[acyl-carrier protein] + Acyl carrier protein | cytosol | - | Soil724D2|Soil724D2.peg.227 or (Soil724D2|Soil724D2.peg.5557 and Soil724D2|Soil724D2.peg.5409) or Soil724D2|Soil724D2.peg.231 or Soil724D2|Soil724D2.peg.1985 | -
MNXR122923_c | H+ + Hexanoyl ACP + Malonyl-CoA ⇌ Coenzyme A + CO2 + 3-Oxooctanoyl-[acyl-carrier protein] | cytosol | - | Soil724D2|Soil724D2.peg.231 or Soil724D2|Soil724D2.peg.227 | -
MNXR109247_c | 2 Hexanoyl ACP + Nicotinamide adenine dinucleotide phosphate ⇌ H+ + 2 Trans-Hex-2-enoyl-[acyl-carrier protein] + Nicotinamide adenine dinucleotide phosphate - reduced | cytosol | - | Soil724D2|Soil724D2.peg.229 or Soil724D2|Soil724D2.peg.5699 or Soil724D2|Soil724D2.peg.127 or Soil724D2|Soil724D2.peg.3159 or Soil724D2|Soil724D2.peg.1645 or Soil724D2|Soil724D2.peg.4911 or Soil724D2|Soil724D2.peg.7386 or Soil724D2|Soil724D2.peg.5760 | -
MNXR122924_c | H+ + Malonyl-CoA + Octanoyl ACP ⇌ Coenzyme A + CO2 + 3-Oxodecanoyl-[acyl-carrier protein] | cytosol | - | Soil724D2|Soil724D2.peg.231 or Soil724D2|Soil724D2.peg.227 | -
MNXR122925_c | H+ + Decanoyl ACP + Malonyl-CoA ⇌ Coenzyme A + CO2 + 3-Oxododecanoyl-[acyl-carrier protein] | cytosol | - | Soil724D2|Soil724D2.peg.231 or Soil724D2|Soil724D2.peg.227 | -
MNXR122850_c | H+ + 3-Oxododecanoyl-[acyl-carrier protein] + Nicotinamide adenine dinucleotide phosphate - reduced → Nicotinamide adenine dinucleotide phosphate + a (3R)-3-hydroxydodecanoyl-[acp] | cytosol | - | Soil724D2|Soil724D2.peg.768 or Soil724D2|Soil724D2.peg.127 or Soil724D2|Soil724D2.peg.229 | -
MNXR122851_c | a (3R)-3-hydroxydodecanoyl-[acp] → H2O + 2 Trans-Dodec-2-enoyl-[acyl-carrier protein] | cytosol | - | Soil724D2|Soil724D2.peg.6935 | -
MNXR109080_c | 2 H+ + Nicotinamide adenine dinucleotide - reduced + Trans-Dodec-2-enoyl-[acyl-carrier protein] → Dodecanoyl ACP + Nicotinamide adenine dinucleotide | cytosol | - | Soil724D2|Soil724D2.peg.5760 | -
MNXR135724_c | H+ + 1-dodecanoyl-sn-glycerol 3-phosphate + Dodecanoyl ACP → 1,2-didodecanoyl-sn-glycerol 3-phosphate + Acyl carrier protein | cytosol | - | Soil724D2|Soil724D2.peg.3575 | -
MNXR109082_c | Malonyl-[acyl-carrier protein] + Dodecanoyl ACP → CO2 + 3-Oxotetradecanoyl-[acyl-carrier protein] + Acyl carrier protein | cytosol | - | Soil724D2|Soil724D2.peg.5557 or (Soil724D2|Soil724D2.peg.227 and Soil724D2|Soil724D2.peg.5409) or Soil724D2|Soil724D2.peg.1985 or Soil724D2|Soil724D2.peg.231 | -
MNXR122926_c | H+ + Malonyl-CoA + Dodecanoyl ACP ⇌ Coenzyme A + CO2 + 3-Oxotetradecanoyl-[acyl-carrier protein] | cytosol | - | Soil724D2|Soil724D2.peg.231 or Soil724D2|Soil724D2.peg.227 | -
MNXR135825_c | Dodecanoyl ACP + Glycerol 3-phosphate → 1-dodecanoyl-sn-glycerol 3-phosphate + Acyl carrier protein | cytosol | - | Soil724D2|Soil724D2.peg.796 or (Soil724D2|Soil724D2.peg.3568 and Soil724D2|Soil724D2.peg.232) | -
MNXR109081_c | Nicotinamide adenine dinucleotide phosphate + 2 Dodecanoyl ACP ⇌ H+ + 2 Trans-Dodec-2-enoyl-[acyl-carrier protein] + Nicotinamide adenine dinucleotide phosphate - reduced | cytosol | - | Soil724D2|Soil724D2.peg.229 or Soil724D2|Soil724D2.peg.5699 or Soil724D2|Soil724D2.peg.127 or Soil724D2|Soil724D2.peg.3159 or Soil724D2|Soil724D2.peg.1645 or Soil724D2|Soil724D2.peg.4911 or Soil724D2|Soil724D2.peg.7386 or Soil724D2|Soil724D2.peg.5760 | -
R11671_c | Acetyl-CoA + Malonyl-CoA ⇌ 2 Dodecanoyl ACP | cytosol | - | Soil724D2|Soil724D2.peg.229 or Soil724D2|Soil724D2.peg.5760 or Soil724D2|Soil724D2.peg.230 or Soil724D2|Soil724D2.peg.227 or Soil724D2|Soil724D2.peg.5557 or Soil724D2|Soil724D2.peg.231 or Soil724D2|Soil724D2.peg.1985 | -
MNXR122927_c | H+ + Malonyl-CoA + Myristoyl ACP ⇌ Coenzyme A + CO2 + 3-Oxohexadecanoyl-[acyl-carrier protein] | cytosol | - | Soil724D2|Soil724D2.peg.231 or Soil724D2|Soil724D2.peg.227 | -
MNXR122852_c | H+ + 3-Oxohexadecanoyl-[acyl-carrier protein] + Nicotinamide adenine dinucleotide phosphate - reduced → a (3R)-3-hydroxyhexadecanoyl-[acp] + Nicotinamide adenine dinucleotide phosphate | cytosol | - | Soil724D2|Soil724D2.peg.768 or Soil724D2|Soil724D2.peg.127 or Soil724D2|Soil724D2.peg.229 | -
MNXR115600_c | a (3R)-3-hydroxyhexadecanoyl-[acp] → H2O + 2 Trans-Hexadec-2-enoyl-[acyl-carrier protein] | cytosol | - | Soil724D2|Soil724D2.peg.6935 | -
MNXR109258_c | H+ + Nicotinamide adenine dinucleotide - reduced + Trans-Hexadec-2-enoyl-[acyl-carrier protein] → Nicotinamide adenine dinucleotide + hexadecanoyl acp | cytosol | - | Soil724D2|Soil724D2.peg.5760 | -
MNXR109259_c | Nicotinamide adenine dinucleotide phosphate + 2 hexadecanoyl acp ⇌ H+ + 2 Trans-Hexadec-2-enoyl-[acyl-carrier protein] + Nicotinamide adenine dinucleotide phosphate - reduced | cytosol | - | Soil724D2|Soil724D2.peg.229 or Soil724D2|Soil724D2.peg.5699 or Soil724D2|Soil724D2.peg.127 or Soil724D2|Soil724D2.peg.3159 or Soil724D2|Soil724D2.peg.1645 or Soil724D2|Soil724D2.peg.4911 or Soil724D2|Soil724D2.peg.7386 or Soil724D2|Soil724D2.peg.5760 | -
MNXR106663_c | Coenzyme A + Malonate semialdehyde + Nicotinamide adenine dinucleotide phosphate ⇌ H+ + Malonyl-CoA + Nicotinamide adenine dinucleotide phosphate - reduced | cytosol | - | Soil724D2|Soil724D2.peg.5312 | -
MNXR96330_c | ATP + Bicarbonate + Holo carboxylase ⇌ H+ + Carboxybiotin carboxyl carrier protein + ADP + Phosphate | cytosol | - | Soil724D2|Soil724D2.peg.2837 and Soil724D2|Soil724D2.peg.2838 | -
MNXR101347_c | H2O + Acetyl-CoA + Glyoxylate → H+ + Coenzyme A + L-Malate | cytosol | - | Soil724D2|Soil724D2.peg.5899 | -
MNXR99705_c | H2O + Fumarate ⇌ L-Malate | cytosol | - | Soil724D2|Soil724D2.peg.2053 or Soil724D2|Soil724D2.peg.4135 or Soil724D2|Soil724D2.peg.5028 | -
MNXR101440_c | Ubiquinone-8 + L-Malate → Ubiquinol-8 + Oxaloacetate | cytosol | - | Soil724D2|Soil724D2.peg.3311 | -
MNXR97508_c | H+ + Flavin adenine dinucleotide oxidized + L-Malate ⇌ Flavin adenine dinucleotide reduced + Oxaloacetate | cytosol | - | Soil724D2|Soil724D2.peg.3311 | -
MNXR107146_c | Oxaloacetate + Pretyrosine ⇌ L-Aspartate + Prephenate | cytosol | - | Soil724D2|Soil724D2.peg.3536 or Soil724D2|Soil724D2.peg.5991 | -
MNXR138060_c | L-Citrulline + ATP + L-Aspartate → H+ + Diphosphate + AMP + N(omega)-(L-Arginino)succinate | cytosol | - | Soil724D2|Soil724D2.peg.6521 | -
MNXR96059_c | H2O + ATP + L-Glutamine + L-Aspartate → H+ + Diphosphate + AMP + L-Asparagine + L-Glutamate | cytosol | - | Soil724D2|Soil724D2.peg.1283 or Soil724D2|Soil724D2.peg.5438 | -
MNXR96056_c | L-Asparagine + H2O → Ammonium + L-Aspartate | cytosol | - | Soil724D2|Soil724D2.peg.3716 | -
MNXR96077_c | H+ + L-Aspartate → CO2 + Beta-Alanine | cytosol | - | Soil724D2|Soil724D2.peg.2327 or Soil724D2|Soil724D2.peg.2335 or Soil724D2|Soil724D2.peg.3510 | -
MNXR102345_c | Beta-Alanine + ATP + (R)-Pantoate → H+ + Diphosphate + AMP + (R)-Pantothenate | cytosol | - | Soil724D2|Soil724D2.peg.3511 or Soil724D2|Soil724D2.peg.3576 | -
MNXR103050_c | ATP + (R)-Pantothenate → H+ + D-4'-Phosphopantothenate + ADP | cytosol | - | Soil724D2|Soil724D2.peg.5652 or Soil724D2|Soil724D2.peg.6433 | -
MNXR103118_c | D-4'-Phosphopantothenate + L-Cysteine + CTP → H+ + CDP + N-((R)-4-Phosphopantothenoyl)-L-cysteine + Phosphate | cytosol | - | Soil724D2|Soil724D2.peg.280 | -
MNXR97047_c | ATP + CMP ⇌ CDP + ADP | cytosol | - | Soil724D2|Soil724D2.peg.3576 or Soil724D2|Soil724D2.peg.6262 | -
MNXR104064_c | CDP + Reduced thioredoxin → Oxidized thioredoxin + H2O + DCDP | cytosol | - | Soil724D2|Soil724D2.peg.1030 or Soil724D2|Soil724D2.peg.1244 or Soil724D2|Soil724D2.peg.1463 or Soil724D2|Soil724D2.peg.1546 or (Soil724D2|Soil724D2.peg.1545 and Soil724D2|Soil724D2.peg.1547) | -
MNXR97200_c | Cytidine + DCTP ⇌ H+ + CMP + DCDP | cytosol | - | Soil724D2|Soil724D2.peg.5652 | -
MNXR97206_c | Uridine + DCTP ⇌ H+ + DCDP + UMP | cytosol | - | Soil724D2|Soil724D2.peg.5652 | -
MNXR101939_c | ATP + DCDP → DCTP + ADP | cytosol | - | Soil724D2|Soil724D2.peg.3548 or Soil724D2|Soil724D2.peg.6684 | -
MNXR101886_c | DCTP + Nicotinamide adenine dinucleotide → H+ + DCDP + Nicotinamide adenine dinucleotide phosphate | cytosol | - | Soil724D2|Soil724D2.peg.1334 | -
MNXR97203_c | H2O + DCTP → H+ + Diphosphate + DCMP | cytosol | - | Soil724D2|Soil724D2.peg.6088 or Soil724D2|Soil724D2.peg.6414 | -
MNXR102033_c | H2O + DCMP → Deoxycytidine + Phosphate | cytosol | - | Soil724D2|Soil724D2.peg.1672 or Soil724D2|Soil724D2.peg.4133 | -
MNXR95433_c | ATP + Deoxycytidine → H+ + DCMP + ADP | cytosol | - | Soil724D2|Soil724D2.peg.5668 | -
MNXR97185_c | H+ + H2O + DCMP → Ammonium + DUMP | cytosol | - | Soil724D2|Soil724D2.peg.589 | -
MNXR102028_c | H2O + DUMP → Deoxyuridine + Phosphate | cytosol | - | Soil724D2|Soil724D2.peg.1672 or Soil724D2|Soil724D2.peg.4092 or Soil724D2|Soil724D2.peg.4133 or Soil724D2|Soil724D2.peg.4684 or Soil724D2|Soil724D2.peg.6557 | -
MNXR97817_c | ATP + Deoxyuridine → H+ + DUMP + ADP | cytosol | - | Soil724D2|Soil724D2.peg.4312 | -
MNXR104889_c | 5,10-Methylenetetrahydrofolate + DUMP → DTMP + 7,8-Dihydrofolate | cytosol | - | Soil724D2|Soil724D2.peg.1682 or Soil724D2|Soil724D2.peg.2974 | -
MNXR102035_c | H2O + DTMP → Thymidine + Phosphate | cytosol | - | Soil724D2|Soil724D2.peg.1672 or Soil724D2|Soil724D2.peg.4092 or Soil724D2|Soil724D2.peg.4133 or Soil724D2|Soil724D2.peg.4684 or Soil724D2|Soil724D2.peg.6557 | -
MNXR104885_c | ATP + Thymidine → H+ + DTMP + ADP | cytosol | - | Soil724D2|Soil724D2.peg.4312 | -
MNXR97804_c | DTMP + ATP → DTDP + ADP | cytosol | - | Soil724D2|Soil724D2.peg.6382 | -
MNXR142368_c | Nicotinamide adenine dinucleotide + TTP ⇌ H+ + DTDP + Nicotinamide adenine dinucleotide phosphate | cytosol | - | Soil724D2|Soil724D2.peg.1334 | -
MNXR141920_c | Uridine + TTP ⇌ H+ + DTDP + UMP | cytosol | - | Soil724D2|Soil724D2.peg.5652 | -
MNXR141919_c | Cytidine + TTP ⇌ H+ + DTDP + CMP | cytosol | - | Soil724D2|Soil724D2.peg.5652 | -
MNXR141917_c | DTDP + ATP ⇌ ADP + TTP | cytosol | - | Soil724D2|Soil724D2.peg.3548 | -
MNXR141930_c | D-Glucose 1-phosphate + TTP ⇌ Diphosphate + DTDPglucose | cytosol | - | Soil724D2|Soil724D2.peg.3923 or Soil724D2|Soil724D2.peg.5377 | -
MNXR101937_c | DTDP + ATP → DTTP + ADP | cytosol | - | Soil724D2|Soil724D2.peg.3548 or Soil724D2|Soil724D2.peg.6684 | -
MNXR99846_c | H+ + DTTP + D-Glucose 1-phosphate → Diphosphate + DTDPglucose | cytosol | - | Soil724D2|Soil724D2.peg.3929 or Soil724D2|Soil724D2.peg.5377 | -
MNXR101887_c | DTTP + Nicotinamide adenine dinucleotide → H+ + DTDP + Nicotinamide adenine dinucleotide phosphate | cytosol | - | Soil724D2|Soil724D2.peg.1334 | -
MNXR97808_c | Cytidine + DTTP ⇌ DTDP + CMP | cytosol | - | Soil724D2|Soil724D2.peg.5652 | -
MNXR97811_c | Uridine + DTTP ⇌ DTDP + UMP | cytosol | - | Soil724D2|Soil724D2.peg.5652 | -
MNXR97177_c | DATP + Uridine ⇌ H+ + DADP + UMP | cytosol | - | Soil724D2|Soil724D2.peg.5652 | -
MNXR100145_c | GMP + DATP ⇌ GDP + DADP | cytosol | - | Soil724D2|Soil724D2.peg.282 | -
MNXR97172_c | DATP + Cytidine ⇌ H+ + CMP + DADP | cytosol | - | Soil724D2|Soil724D2.peg.5652 | -
MNXR101940_c | ATP + DADP → DATP + ADP | cytosol | - | Soil724D2|Soil724D2.peg.3548 | -
MNXR97174_c | H+ + H2O + DATP → DITP + Ammonium | cytosol | - | none (spontaneous) | -
MNXR102050_c | DITP + H2O → H+ + Diphosphate + DIMP | cytosol | - | Soil724D2|Soil724D2.peg.5437 or Soil724D2|Soil724D2.peg.6414 | -
MNXR102031_c | DIMP + H2O → Phosphate + Deoxyinosine | cytosol | - | Soil724D2|Soil724D2.peg.4133 | -
MNXR138730_c | Phosphate + Deoxyinosine ⇌ Hypoxanthine + 2-Deoxy-D-ribose 1-phosphate | cytosol | - | Soil724D2|Soil724D2.peg.2895 or Soil724D2|Soil724D2.peg.2896 | -
MNXR138728_c | Deoxyadenosine + Phosphate ⇌ Adenine + 2-Deoxy-D-ribose 1-phosphate | cytosol | - | Soil724D2|Soil724D2.peg.2895 or Soil724D2|Soil724D2.peg.2896 | -
MNXR138729_c | Deoxyguanosine + Phosphate ⇌ Guanine + 2-Deoxy-D-ribose 1-phosphate | cytosol | - | Soil724D2|Soil724D2.peg.2895 or Soil724D2|Soil724D2.peg.2896 | -
MNXR138868_c | Thymidine + Phosphate ⇌ Thymine + 2-Deoxy-D-ribose 1-phosphate | cytosol | - | Soil724D2|Soil724D2.peg.2899 | -
MNXR141960_c | 2-Deoxy-D-ribose 1-phosphate ⇌ deoxyribose 5 phosphate | cytosol | - | Soil724D2|Soil724D2.peg.2894 | -
MNXR141859_c | deoxyribose 5 phosphate ⇌ Glyceraldehyde 3-phosphate + Acetaldehyde | cytosol | - | Soil724D2|Soil724D2.peg.556 | -
MNXR138846_c | Sedoheptulose 7-phosphate + Glyceraldehyde 3-phosphate ⇌ D-Erythrose 4-phosphate + D-Fructose 6-phosphate | cytosol | - | Soil724D2|Soil724D2.peg.7243 | -
MNXR138327_c | H2O + D-Fructose 6-phosphate → Phosphate + D-Fructose | cytosol | - | Soil724D2|Soil724D2.peg.748 or Soil724D2|Soil724D2.peg.955 | -
MNXR138514_c | ATP + D-Fructose → H+ + ADP + D-Fructose 6-phosphate | cytosol | - | Soil724D2|Soil724D2.peg.1823 or Soil724D2|Soil724D2.peg.3074 or Soil724D2|Soil724D2.peg.3249 | -
MNXR138476_c | L-Glutamine + D-Fructose 6-phosphate → D-Glucosamine 6-phosphate + L-Glutamate | cytosol | - | Soil724D2|Soil724D2.peg.3846 or Soil724D2|Soil724D2.peg.6283 | -
MNXR138459_c | H2O + D-Glucosamine 6-phosphate → Ammonium + D-Fructose 6-phosphate | cytosol | - | Soil724D2|Soil724D2.peg.2051 or Soil724D2|Soil724D2.peg.4098 | -
MNXR138563_c | Nicotinamide adenine dinucleotide + D-Mannitol 1-phosphate ⇌ H+ + Nicotinamide adenine dinucleotide - reduced + D-Fructose 6-phosphate | cytosol | - | Soil724D2|Soil724D2.peg.6621 | -